De Novo Triacylglycerol Biosynthesis TG(16:0/22:0/18:3(6Z,9Z,12Z)) (SMP0017728, PW018603)

Organism: Homo sapiens
Category: Metabolic

Summary:
A triglyceride (TG, triacylglycerol, TAG, or triacylglyceride) is an ester derived from glycerol and three fatty acids. Triglycerides are the main constituents of body fat in humans and other animals, as well as vegetable fat. They are also present in the blood to enable the bidirectional transference of adipose fat and blood glucose from the liver, and are a major component of human skin oils. (Wikipedia) De novo biosynthesis of triglycerides is also known as the phosphatidic acid pathway, and it is mainly associated with the liver and adipose tissue. All membrane-localized enzymes are coloured dark green in the image. First, dihydroxyacetone phosphate (or glycerone phosphate) from glycolysis is used by the cytosolic enzyme glycerol-3-phosphate dehydrogenase [NAD(+)] to synthesize sn-glycerol 3-phosphate. Second, the mitochondrial outer membrane enzyme glycerol-3-phosphate acyltransferase esterifies an acyl-group to the sn-1 position of sn-glycerol 3-phosphate to form 1-acyl-sn-glycerol 3-phosphate (lysophosphatidic acid or LPA). The next three steps are localized to the endoplasmic reticulum membrane. The enzyme 1-acyl-sn-glycerol-3-phosphate acyltransferase converts LPA into phosphatidic acid (1,2-diacyl-sn-glycerol 3-phosphate) by esterifying an acyl-group to the sn-2 position of the glycerol backbone. Next, magnesium-dependent phosphatidate phosphatase catalyzes the conversion of phosphatidic acid into diacylglycerol. Last, the enzyme diacylglycerol O-acyltransferase synthesizes triacylglycerol from diacylglycerol and a fatty acyl-CoA.

Reactions:
1. NADH + Dihydroxyacetone phosphate + Hydrogen Ion => NAD + Glycerol 3-phosphate; enzyme: Glycerol-3-phosphate dehydrogenase [NAD(+)], cytoplasmic (GPD1)
2. Palmityl-CoA + Glycerol 3-phosphate => Coenzyme A + LPA(16:0/0:0); enzyme: Glycerol-3-phosphate acyltransferase 1, mitochondrial (GPAM)
3. Docosanoyl-CoA + LPA(16:0/0:0) => Coenzyme A + PA(16:0/22:0); enzyme: 1-acyl-sn-glycerol-3-phosphate acyltransferase alpha (AGPAT1)
4. Water + PA(16:0/22:0) => DG(16:0/22:0/0:0) + Phosphate; enzyme: Phosphatidate phosphatase LPIN1 (LPIN1)
5. DG(16:0/22:0/0:0) + gamma-Linolenoyl-CoA => Coenzyme A + TG(16:0/22:0/18:3(6Z,9Z,12Z)); enzyme: Diacylglycerol O-acyltransferase 1 (DGAT1)

Linked pathways:
Glycolysis via Dihydroxyacetone phosphate

Proteins:
1-acyl-sn-glycerol-3-phosphate acyltransferase alpha (AGPAT1, Q99943); Diacylglycerol O-acyltransferase 1 (DGAT1, O75907); Glycerol-3-phosphate acyltransferase 1, mitochondrial (GPAM, Q9HCL2); Glycerol-3-phosphate dehydrogenase [NAD(+)], cytoplasmic (GPD1, P21695); Phosphatidate phosphatase LPIN1 (LPIN1, Q14693)

Metabolites:
Coenzyme A; DG(16:0/22:0/0:0); Dihydroxyacetone phosphate; Docosanoyl-CoA; Glycerol 3-phosphate; Hydrogen Ion; LPA(16:0/0:0); NAD; NADH; PA(16:0/22:0); Palmityl-CoA; Phosphate; TG(16:0/22:0/18:3(6Z,9Z,12Z)); Water; gamma-Linolenoyl-CoA

References:
PMID 18238778, PMID 21873652, PMID 16214399, PMID 8944226, PMID 24549054, PMID 7772607, PMID 14702039, PMID 17974005